# Triacylglycerol Metabolism TG(14:0/15:0/22:0) (SMP0006932, PW007790)

Organism: Saccharomyces cerevisiae
Category: Metabolite Pathway / Metabolic

## Summary
A triglyceride (TG, triacylglycerol, TAG, or triacylglyceride) is an ester derived from glycerol and three fatty acids. The biosynthesis of triacylglycerol is localized to the endoplasmic reticulum membrane and starts with glycerol 3-phosphate reacting with acyl-CoA through a glycerol-3-phosphate O-acyltransferase resulting in the release of lysophosphatidic acid (LPA). This, in turn, reacts with an acyl-CoA through a lipase complex resulting in the release of CoA and phosphatidic acid. Phosphatidic acid reacts with water through a phosphatidic acid phosphohydrolase 1 resulting in the release of a phosphate and a diacylglycerol. This reaction can be reversed through a CTP-dependent diacylglycerol kinase. The diacylglycerol reacts in the endoplasmic reticulum with an acyl-CoA through a diacylglycerol O-acyltransferase resulting in the release of coenzyme A and a triacylglycerol. Triacylglycerol metabolism begins with a reaction with water through lipase resulting in the release of a fatty acid, hydrogen ion, and a diacylglycerol. Diacylglycerol then reacts with a lipase 3 resulting in the release of a fatty acid and a monoacylglycerol. Monoacylglycerol reacts with monoglyceride lipase resulting in the release of a fatty acid in glycerol.

## Reactions and transport
1. long-chain fatty acyl-CoA + Glycerol 3-phosphate => Coenzyme A + LPA(14:0/0:0); catalysed by Glycerol-3-phosphate O-acyltransferase (GPT2, SCT1); EC 2.3.1.15,2.3.1.42
2. long-chain fatty acyl-CoA + LPA(14:0/0:0) => Coenzyme A + PA(14:0/15:0); catalysed by oleoyl-CoA: lysophosphatidate acyltransferase (LOA1, ALE1, TGL4, SLC1, TGL5); EC 2.3.1.23,2.3.1.51
3. Water + PA(14:0/15:0) => DG(14:0/22:0/0:0) + Phosphate; catalysed by Phosphatidic acid phosphohydrolase 1 (PAH1); EC 3.1.3.4
4. DG(14:0/22:0/0:0) + Water => Palmitic acid + MG(15:0/0:0/0:0) + Hydrogen Ion; catalysed by Lipase 3 (TGL3); EC 3.1.1.3
5. Water + MG(15:0/0:0/0:0) => Glycerol + Palmitic acid + Hydrogen Ion; catalysed by Monoglyceride lipase (YJU3); EC 3.1.1.23
6. DG(14:0/22:0/0:0) + MG(15:0/0:0/0:0) => TG(14:0/15:0/22:0)
7. Water + TG(14:0/15:0/22:0) => DG(14:0/22:0/0:0) + Hydrogen Ion + Fatty Acid; catalysed by triacylglycerol lipase complex (TGL3, TGL4, TGL5, TGL1, TGL2); EC 3.1.1.13
8. DG(14:0/22:0/0:0) + Cytidine triphosphate => CDP + PA(14:0/15:0) + Hydrogen Ion; catalysed by CTP-dependent diacylglycerol kinase 1 (DGK1); EC 2.7.1.174
9. DG(14:0/22:0/0:0) + long-chain fatty acyl-CoA => Coenzyme A + TG(14:0/15:0/22:0); catalysed by Diacylglycerol O-acyltransferase 1 (DGA1); EC 2.3.1.20,2.3.1.22
10. long-chain fatty acyl-CoA + Glycerol 3-phosphate => Coenzyme A + LPA(14:0/0:0); catalysed by glycerol-3-phosphate O-acyltransferase / dihydroxyacetone phosphate acyltransferase (GPT2); EC 2.3.1.15,2.3.1.42

## Proteins
Lipase 3 (TGL3, P40308); Lipase 2 (TGL2, P54857); Lipase 5 (TGL5, Q12043); Lipase 4 (TGL4, P36165); Diacylglycerol O-acyltransferase 1 (DGA1, Q08650); Sterol esterase TGL1 (TGL1, P34163); Monoglyceride lipase (YJU3, P28321); Glycerol-3-phosphate O-acyltransferase 2 (GPT2, P36148); Glycerol-3-phosphate O-acyltransferase 1 (SCT1, P32784); acyl-CoA:lyso-phospholipid acyltransferase (ALE1, Q08548); Probable 1-acyl-sn-glycerol-3-phosphate acyltransferase (SLC1, P33333); Lysophosphatidic acid:oleoyl-CoA acyltransferase 1 (LOA1, Q06508); glycerol-3-phosphate O-acyltransferase / dihydroxyacetone phosphate acyltransferase (GPT2, P36148); CTP-dependent diacylglycerol kinase 1 (DGK1, Q12382); Phosphatidic acid phosphohydrolase 1 (PAH1, P32567)

## Metabolites
CDP; Coenzyme A; Cytidine triphosphate; DG(14:0/22:0/0:0); Fatty Acid; Glycerol; Glycerol 3-phosphate; Hydrogen Ion; LPA(14:0/0:0); MG(15:0/0:0/0:0); PA(14:0/15:0); Palmitic acid; Phosphate; TG(14:0/15:0/22:0); Water; long-chain fatty acyl-CoA

## References
PMID 10515935, PMID 16916618, PMID 16267052, PMID 22345606, PMID 11544256, PMID 8196765, PMID 24374639, PMID 7608137, PMID 1332308, PMID 9169874, PMID 8972579, PMID 8203164, PMID 8408076, PMID 9169867